De Novo Triacylglycerol Biosynthesis TG(i-22:0/12:0/12:0) (SMP0041609, PW042513)

Organism: Homo sapiens
Category: Metabolite Pathway / Metabolic

Summary:
A triglyceride (TG, triacylglycerol, TAG, or triacylglyceride) is an ester derived from glycerol and three fatty acids. Triglycerides are the main constituents of body fat in humans and other animals, as well as vegetable fat. They are also present in the blood to enable the bidirectional transference of adipose fat and blood glucose from the liver, and are a major component of human skin oils. (Wikipedia) De novo biosynthesis of triglycerides is also known as the phosphatidic acid pathway, and it is mainly associated with the liver and adipose tissue. All membrane-localized enzymes are coloured dark green in the image. First, dihydroxyacetone phosphate (or glycerone phosphate) from glycolysis is used by the cytosolic enzyme glycerol-3-phosphate dehydrogenase [NAD(+)] to synthesize sn-glycerol 3-phosphate. Second, the mitochondrial outer membrane enzyme glycerol-3-phosphate acyltransferase esterifies an acyl-group to the sn-1 position of sn-glycerol 3-phosphate to form 1-acyl-sn-glycerol 3-phosphate (lysophosphatidic acid or LPA). The next three steps are localized to the endoplasmic reticulum membrane. The enzyme 1-acyl-sn-glycerol-3-phosphate acyltransferase converts LPA into phosphatidic acid (1,2-diacyl-sn-glycerol 3-phosphate) by esterifying an acyl-group to the sn-2 position of the glycerol backbone. Next, magnesium-dependent phosphatidate phosphatase catalyzes the conversion of phosphatidic acid into diacylglycerol. Last, the enzyme diacylglycerol O-acyltransferase synthesizes triacylglycerol from diacylglycerol and a fatty acyl-CoA.

Reactions and transport:
1. NADH + Dihydroxyacetone phosphate + Hydrogen Ion => NAD + Glycerol 3-phosphate; enzyme: Glycerol-3-phosphate dehydrogenase [NAD(+)], cytoplasmic (GPD1)
2. Isodocosanoyl-CoA + Glycerol 3-phosphate => Coenzyme A + LPA(i-22:0/0:0); enzyme: Glycerol-3-phosphate acyltransferase 1, mitochondrial (GPAM)
3. LPA(i-22:0/0:0) + Lauroyl-CoA => Coenzyme A + PA(i-22:0/12:0); enzyme: 1-acyl-sn-glycerol-3-phosphate acyltransferase alpha (AGPAT1)
4. Water + PA(i-22:0/12:0) => DG(i-22:0/12:0/0:0) + Phosphate; enzyme: Phosphatidate phosphatase LPIN1 (LPIN1)
5. Lauroyl-CoA + DG(i-22:0/12:0/0:0) => Coenzyme A + TG(i-22:0/12:0/12:0); enzyme: Diacylglycerol O-acyltransferase 1 (DGAT1)

Linked pathways:
Glycolysis via Dihydroxyacetone phosphate

Proteins:
Glycerol-3-phosphate acyltransferase 1, mitochondrial (GPAM, Q9HCL2); Glycerol-3-phosphate dehydrogenase [NAD(+)], cytoplasmic (GPD1, P21695); 1-acyl-sn-glycerol-3-phosphate acyltransferase alpha (AGPAT1, Q99943); Diacylglycerol O-acyltransferase 1 (DGAT1, O75907); Phosphatidate phosphatase LPIN1 (LPIN1, Q14693)

Metabolites:
Coenzyme A; DG(i-22:0/12:0/0:0); Dihydroxyacetone phosphate; Glycerol 3-phosphate; Hydrogen Ion; Isodocosanoyl-CoA; LPA(i-22:0/0:0); Lauroyl-CoA; NAD; NADH; PA(i-22:0/12:0); Phosphate; TG(i-22:0/12:0/12:0); Water

References:
PMID 18238778, PMID 21873652, PMID 16214399, PMID 8944226, PMID 24549054, PMID 7772607, PMID 14702039, PMID 17974005